Path2Models BMID000000140998: Taurine and hypotaurine metabolism
Organism: Borrelia turicatae (strain 91E135)
2 reactions and 4 genes.
The model assigns no subsystems; reactions are grouped by the KEGG pathway of their KEGG reaction, so a group may be only a fragment of its pathway. Arrows are two-way because the pipeline did not curate directions.

- CoA + acetyl phosphate(2-) <=> acetyl-CoA(4-) + phosphate in the intracellular. acetyl-CoA:phosphate acetyltransferase (EC 2.3.1.8), encoded by BT0589 or MetaCyc_GJ88_587_MONOMER. KEGG R00230.
- acetyl phosphate(2-) + ADP <=> acetate + ATP in the intracellular. ATP:acetate phosphotransferase (EC 2.7.2.1, 2.7.2.15), encoded by BT0622 or MetaCyc_GJ88_623_MONOMER. KEGG R00315.

Genes: BT0589, MetaCyc_GJ88_587_MONOMER, BT0622, MetaCyc_GJ88_623_MONOMER